AGORA2 Helicobacter pylori R32b, a genome-scale metabolic model of Helicobacter pylori R32b: subsystems with one or two reactions
Reactions are grouped by the subsystem they have in other AGORA2 strains.

1. 2-Dehydro-3-deoxy-L-arabinonate hydro-lyase, EC 4.2.1.43
   2-Dehydro-3-deoxy-L-pentonate → 2,5-Dioxopentanoate + H2O  (cytoplasm)
   Genes: WP_000659831.1 or OUG_RS03425
2. L-Gulono-1,4-lactone lactonohydrolase
   L-gulono-1,4-lactone + H2O ⇌ L-gulonate + H+  (cytoplasm)
   Genes: WP_000173969.1
Subsystem: Ascorbate and aldarate metabolism

1. 4-oxalocrotonate tautomerase, EC 5.3.2.6
   2-Hydroxymuconate ⇌ 4-Oxalocrotonate  (cytoplasm)
   Genes: OUG_RS08120
Subsystem: Benzoate degradation

1. 2-hydroxyglutarate dehydrogenase, EC 1.1.99.2
   2-Oxoglutarate + H+ + NADH ⇌ 2-hydroxyglutarate + NAD+  (cytoplasm)
   Genes: WP_000285053.1 or OUG_RS07170
Subsystem: Butanoate metabolism

1. 2-Isopentenyl-diphosphate:ATP delta2-isopentenyltransferase
   ATP + Dimethylallyl diphosphate + H+ ⇌ Isopentenyladenosine-5-triphosphate + Diphosphate  (cytoplasm)
   Genes: WP_000636114.1 or OUG_RS09080
2. 2-Isopentenyl-diphosphate:ADP delta2-isopentenyltransferase
   ADP + Dimethylallyl diphosphate + H+ ⇌ Isopnetenyladenosine-5-diphosphate + Diphosphate  (cytoplasm)
   Genes: OUG_RS09080 or WP_000636114.1
Subsystem: Zeatin biosynthesis

1. 3-Hydroxypropionyl-CoA hydro-lyase
   3-hydroxypropanoyl-CoA(4-) ⇌ H2O + acryloyl-CoA(4-)  (cytoplasm)
   Genes: WP_001124081.1 or OUG_RS07495
Subsystem: Carbon fixation pathways in prokaryotes

1. 4 hydroxybenzoate carboxy lyase phenol forming
   4-hydroxybenzoate + H+ ⇌ CO2 + Phenol  (cytoplasm)
   Genes: WP_000226169.1
2. Acylamide aminohydrolase, EC 3.5.1.4
   Benzamide + H2O → benzoate + Ammonium  (cytoplasm)
   Genes: OUG_RS06200
Subsystem: Aminobenzoate degradation

1. UDP-apiose:apigenin 7-O-beta-D-glucoside 2-O-beta-D-apiofuranosyltransferase
   Apigenin 7-O-beta-D-glucoside + UDP-apiose ⇌ Apigenin 7-O-[beta-D-apiosyl-(1->2)-beta-D-glucoside] + H+ + UDP  (cytoplasm)
   Genes: OUG_RS06265
Subsystem: Plant polysaccharide degradation

1. Acetyl-CoA:cortisol O-acetyltransferase
   Acetyl-CoA + cortisol ⇌ CoA + Hydrocortisone acetate  (cytoplasm)
   Genes: WP_000886340.1
Subsystem: Steroid metabolism

1. Adenine Phosphoribosyltransferase, EC 2.4.2.7, 2.4.2.8
   Adenine + 5-Phospho-alpha-D-ribose 1-diphosphate → AMP + Diphosphate  (cytoplasm)
   Genes: WP_001006117.1 or OUG_RS03915
2. Guanine Phosphoribosyltransferase, EC 2.4.2.22, 2.4.2.7, 2.4.2.8
   Guanine + 5-Phospho-alpha-D-ribose 1-diphosphate → GMP + Diphosphate  (cytoplasm)
   Genes: OUG_RS04650
Subsystem: Nucleotide salvage pathway

1. biuret amidohydrolase
   Biuret + H2O ⇌ Allophanate + Ammonium  (cytoplasm)
   Genes: WP_001185872.1 or OUG_RS04945
2. Biuret amidohydrolase
   Biuret + H2O + H+ ⇌ CO2 + Ammonium + Urea  (cytoplasm)
   Genes: OUG_RS04945 or WP_001185872.1
Subsystem: Atrazine degradation

1. Benzamide diffusion extracellular to periplasm
   Benzamide [extracellular] ⇌ Benzamide [periplasm]
Subsystem: Transport, extracellular

1. (3S)-citryl-CoA oxaloacetate-lyase (acetyl-CoA-forming)
   (3S)-Citryl-CoA ⇌ Acetyl-CoA + H+ + Oxaloacetate  (cytoplasm)
   Genes: WP_000208864.1 or OUG_RS06205
Subsystem: C5-branched dibasic acid metabolism

1. Cytochrome c peroxidase, EC 1.11.1.5
   2 Ferrocytochrome C + Hydrogen peroxide + 2 H+ → 2 Ferricytochrome c + 2 H2O  (cytoplasm)
   Genes: WP_001912711.1
2. Inorganic Diphosphatase, EC 3.6.1.1
   H2O + Diphosphate → H+ + 2 phosphate  (cytoplasm)
   Genes: OUG_RS04135 or WP_001046991.1
Subsystem: Oxidative phosphorylation

1. Diphosphomevalonate Decarboxylase, Cytosol
   (R)-5-Diphosphomevalonate + ATP → ADP + CO2 + Isopentenyl diphosphate + phosphate  (cytoplasm)
   Genes: WP_001912440.1
2. (2E,6E)-farnesyl-diphosphate diphosphate-lyase(alpha-farnesene-forming)
   Farnesyl diphosphate ⇌ alpha-Farnesene + Diphosphate  (cytoplasm)
   Genes: WP_001093961.1 or OUG_RS04340
Subsystem: Squalene and cholesterol synthesis

1. glutamyl-tRNA reductase, EC 1.2.1.70
   L-Glutamyl-tRNA(Glu) + H+ + NADPH → L-Glutamate 1-semialdehyde + NADP+ + tRNA (Glu)  (cytoplasm)
   Genes: OUG_RS06475 or WP_000418343.1
2. Glutamyl-tRNA synthetase, EC 6.1.1.17
   ATP + L-glutamate + tRNA (Glu) → AMP + L-Glutamyl-tRNA(Glu) + Diphosphate  (cytoplasm)
   Genes: OUG_RS05435
Subsystem: tRNA Charging

1. Glycolate oxidase, EC 1.1.3.15
   glycolate + O2 → glyoxylate + Hydrogen peroxide  (cytoplasm)
   Genes: OUG_RS03600
2. (S)-2-Hydroxy-acid:oxygen 2-oxidoreductase
   O2 + (S)-2-Hydroxy acid ⇌ 2-Oxocarboxylate + Hydrogen peroxide  (cytoplasm)
   Genes: OUG_RS03600
Subsystem: Glyoxylate and dicarboxylate metabolism

1. geranial:NAD+ oxidoreductase
   H2O + NAD+ + trans-Citral ⇌ Geranic acid + 2 H+ + NADH  (cytoplasm)
   Genes: OUG_RS08845 or WP_000860915.1
Subsystem: Geraniol degradation

1. Sphingomyelin Phosphodiesterase, EC 3.1.4.12
   H2O + sphingomyelin betaine → choline phosphate(1-) + N-acylsphingosine + H+  (cytoplasm)
   Genes: OUG_RS07130 or WP_001228612.1
Subsystem: Sphingolipid metabolism

1. Cystathionine Gamma-Lyase, EC 4.4.1.1
   H2O + selenomethionine ⇌ 2-Oxobutanoate + Methaneselenol + Ammonium  (cytoplasm)
   Genes: 1145112.3.1018.peg
2. Selanocystathionine Beta-Synthase, EC 4.2.1.22
   Selenohomocysteine + L-serine → H2O + Selenocystathionine  (cytoplasm)
   Genes: OUG_RS07115
Subsystem: Selenoamino acid metabolism

1. iad[c] amidohydrolase, EC 3.5.1.4
   H2O + Indole-3-acetamide → indole-3-acetate + Ammonium  (cytoplasm)
   Genes: OUG_RS06200
2. Imidazolonepropionase, EC 3.5.2.7
   4-Imidazolone-5-propanoate + H2O → N-Formimidoyl-L-glutamate + H+  (cytoplasm)
   Genes: OUG_RS02835 or WP_000604399.1
Subsystem: Histidine metabolism

1. 3-Sulfoalanine Carboxy-Lyase, EC 4.1.1.15, 4.1.1.29
   L-cysteate(1-) + H+ → CO2 + Taurine  (cytoplasm)
   Genes: WP_001158545.1 or OUG_RS07855
2. L-arginine:taurine amidinotransferase
   L-arginine + Taurine ⇌ Ornithine + Taurocyamine  (cytoplasm)
   Genes: OUG_RS02615 or WP_001155059.1
Subsystem: Taurine and hypotaurine metabolism

1. [Protein]-L-serine epimerase
   Protein serine ⇌ [Protein]-D-serine  (cytoplasm)
   Genes: WP_000690328.1 or OUG_RS03800
Subsystem: Histone phosphorylation

1. cis-2-Methyl-5-isopropylhexa-2,5-dienal dehydrogenase
   cis-2-Methyl-5-isopropylhexa-2,5-dienal + H2O + NAD+ ⇌ cis-2-Methyl-5-isopropylhexa-2,5-dienoic acid + 2 H+ + NADH  (cytoplasm)
   Genes: WP_000860915.1 or OUG_RS08845
2. trans-2-Methyl-5-isopropylhexa-2,5-dienal dehydrogenase
   H2O + NAD+ + trans-2-Methyl-5-isopropylhexa-2,5-dienal ⇌ 2 H+ + NADH + trans-2-Methyl-5-isopropylhexa-2,5-dienoic acid  (cytoplasm)
   Genes: WP_000860915.1 or OUG_RS08845
Subsystem: Limonene and pinene degradation

1. Spore photoproduct lyase (EC 4.1.99.-)
   2-Methylnaphthalene + Fumarate → Naphthyl-2-methyl-succinic acid  (cytoplasm)
   Genes: WP_000601425.1
Subsystem: Naphthalene degradation

1. (Z)-phenylacetaldehyde-oxime hydro-lyase
   (Z)-Phenylacetaldehyde oxime ⇌ Benzyl cyanide + H2O  (cytoplasm)
   Genes: OUG_RS08200 or WP_000917932.1
Subsystem: Cyanoamino acid metabolism

1. Sucrose:sucrose 1F-beta-D-fructosyltransferase
   2 Sucrose ⇌ 1F-beta-D-Fructosylsucrose + D-glucose  (cytoplasm)
   Genes: WP_000559460.1
Subsystem: Starch and sucrose metabolism

1. S-Adenosyl-L-methionine:unsaturated-phospholipid methyltransferase
   S-Adenosyl-L-methionine + Phospholipid olefinic fatty acid ⇌ S-Adenosyl-L-homocysteine + H+ + Phospholipid methylene fatty acid  (cytoplasm)
   Genes: OUG_RS02555
Subsystem: Isoquinoline alkaloid biosynthesis

1. Peptide-methionine thioredoxin-disulfide S-oxidoreductase
   H2O + Peptide-L-methionine + Oxidized thioredoxin ⇌ Peptide-L-methionine (R)-S-oxide + Reduced thioredoxin  (cytoplasm)
   Genes: WP_000866612.1 or OUG_RS06555
Subsystem: Others

1. Alcohol Dehydrogenase Bile Acid Biosynthesis
   NAD+ + 5beta-cholestane-3alpha,7alpha,26-triol ⇌ H+ + NADH + 3alpha,7alpha-dihydroxy-5beta-cholestan-26-al  (cytoplasm)
   Genes: OUG_RS07475
Subsystem: Bile acid synthesis